Gut microbiome atlas model msp_0654: Fatty acid elongation
Organism: Firmicutes bacterium CAG:103 (metagenomic species pangenome msp_0654)
7 reactions.
The model file names no subsystems; reactions are grouped by the subsystem or pathway that their identifiers have in BiGG, VMH, KEGG or MetaCyc, so a group may be only a fragment of its pathway.

1. Acetyl-CoA:acetyl-CoA C-acetyltransferase, EC 2.3.1.9, 2.3.1.16
   CoA + 3-Oxohexanoyl-CoA -> Acetyl-CoA + Butyryl-CoA  (cytosol)

2. (S)-3-Hydroxydodecanoyl-CoA hydro-lyase, EC 4.2.1.17, 4.2.1.74
   (S)-3-Hydroxydodecanoyl-CoA <-> H2O + (2E)-Dodecenoyl-CoA  (cytosol)

3. (S)-3-Hydroxyhexadecanoyl-CoA hydro-lyase, EC 4.2.1.17, 4.2.1.74
   (S)-3-Hydroxyhexadecanoyl-CoA <-> H2O + (2E)-Hexadecenoyl-CoA  (cytosol)

4. (S)-3-Hydroxytetradecanoyl-CoA hydro-lyase, EC 4.2.1.17, 4.2.1.74
   (S)-3-Hydroxytetradecanoyl-CoA <-> H2O + (2E)-Tetradecenoyl-CoA  (cytosol)

5. (S)-Hydroxydecanoyl-CoA hydro-lyase, EC 4.2.1.17, 4.2.1.74
   (S)-Hydroxydecanoyl-CoA <-> H2O + (2E)-Decenoyl-CoA  (cytosol)

6. (S)-Hydroxyoctanoyl-CoA hydro-lyase, EC 4.2.1.17, 4.2.1.74
   (S)-Hydroxyoctanoyl-CoA <-> H2O + (2E)-Octenoyl-CoA  (cytosol)

7. (S)-Hydroxyhexanoyl-CoA hydro-lyase, EC 4.2.1.17, 4.2.1.74
   (S)-Hydroxyhexanoyl-CoA <-> H2O + (2E)-Hexenoyl-CoA  (cytosol)